One subsystem of Path2Models BMID000000142249, a genome-scale metabolic model of Bacillus subtilis subsp. subtilis 6051-HGW: 3 reactions and 1 gene.
The model assigns no subsystems; reactions are grouped by the KEGG pathway of their KEGG reaction, so a group may be only a fragment of its pathway. Arrows are two-way because the pipeline did not curate directions.

1. D-Arginine:2-oxoglutarate aminotransferase, EC 2.6.1.21
   D-argininium(1+) + a 2-oxocarboxylate <=> 5-guanidino-2-oxopentanoate + a D-amino acid  (intracellular)
   Genes: BSU6051_09670

2. D-Ornithine:2-oxoglutarate aminotransferase, EC 2.6.1.21
   D-ornithinium(1+) + a 2-oxocarboxylate <=> 5-amino-2-oxopentanoic acid zwitterion + a D-amino acid  (intracellular)
   Genes: BSU6051_09670

3. D-Ornithine:oxygen oxidoreductase (deaminating), EC 1.4.3.3
   NH4(+) + 5-amino-2-oxopentanoic acid zwitterion + hydrogen peroxide <=> D-ornithinium(1+) + H2O + dioxygen  (intracellular)
   Genes: BSU6051_09670

Subsystem: D-Arginine and D-ornithine metabolism